Cardiolipin Biosynthesis CL(i-12:0/i-15:0/i-21:0/24:0) (SMP0433903)

Organism: Homo sapiens
Category: Metabolite Pathway / Metabolic

Summary:
Cardiolipin (CL) is an important component of the inner mitochondrial membrane where it constitutes about 20% of the total lipid composition. It is essential for the optimal function of numerous enzymes that are involved in mitochondrial energy metabolism (Wikipedia). Cardiolipin biosynthesis occurs mainly in the mitochondria, but there also exists an alternative synthesis route for CDP-diacylglycerol that takes place in the endoplasmic reticulum. This second route may supplement this pathway. All membrane-localized enzymes are coloured dark green in the image. First, dihydroxyacetone phosphate (or glycerone phosphate) from glycolysis is used by the cytosolic enzyme glycerol-3-phosphate dehydrogenase [NAD(+)] to synthesize sn-glycerol 3-phosphate. Second, the mitochondrial outer membrane enzyme glycerol-3-phosphate acyltransferase esterifies an acyl-group to the sn-1 position of sn-glycerol 3-phosphate to form 1-acyl-sn-glycerol 3-phosphate (lysophosphatidic acid or LPA). Third, the enzyme 1-acyl-sn-glycerol-3-phosphate acyltransferase converts LPA into phosphatidic acid (PA or 1,2-diacyl-sn-glycerol 3-phosphate) by esterifying an acyl-group to the sn-2 position of the glycerol backbone. PA is then transferred to the inner mitochondrial membrane to continue cardiolipin synthesis. Fourth, magnesium-dependent phosphatidate cytidylyltransferase catalyzes the conversion of PA into CDP-diacylglycerol. Fifth, CDP-diacylglycerol--glycerol-3-phosphate 3-phosphatidyltransferase synthesizes phosphatidylglycerophosphate (PGP). Sixth, phosphatidylglycerophosphatase and protein-tyrosine phosphatase dephosphorylates PGP to form phosphatidylglycerol (PG). Last, cardiolipin synthase catalyzes the synthesis of cardiolipin by transferring a phosphatidyl group from a second CDP-diacylglycerol to PG. It requires a divalent metal cation cofactor.

Reactions among these elements:
1. Dihydroxyacetone phosphate + NADH => Glycerol 3-phosphate + NAD; enzyme: Glycerol-3-phosphate dehydrogenase [NAD(+)], cytoplasmic (GPD1)
2. Isododecanoyl-CoA + Glycerol 3-phosphate => Coenzyme A + LysoPA(i-12:0/0:0); enzyme: Glycerol-3-phosphate acyltransferase (GPAM)
3. LysoPA(i-12:0/0:0) + Isopentadecanoyl-CoA => PA(i-12:0/i-15:0) + Coenzyme A; enzyme: 1-Acyl-sn-glycerol-3-phosphate acyltransferase epsilon (AGPAT5)
4. Cytidine triphosphate + PA(i-12:0/i-15:0) => Pyrophosphate + CDP-DG(i-12:0/i-15:0); enzyme: Phosphatidate cytidylyltransferase 2 (CDS2)
5. CDP-DG(i-12:0/i-15:0) + Glycerol 3-phosphate => PGP(i-12:0/i-15:0) + Cytidine monophosphate; enzyme: CDP-diacylglycerol--glycerol-3-phosphate 3-phosphatidyltransferase, mitochondrial (PGS1)

Proteins:
Glycerol-3-phosphate dehydrogenase [NAD(+)], cytoplasmic (GPD1, P21695); 1-Acyl-sn-glycerol-3-phosphate acyltransferase epsilon (AGPAT5, Q9NUQ2); Phosphatidate cytidylyltransferase 2 (CDS2, O95674); CDP-diacylglycerol--glycerol-3-phosphate 3-phosphatidyltransferase, mitochondrial (PGS1, Q32NB8); Phosphatidylglycerophosphatase and protein-tyrosine phosphatase 1 (PTPMT1, Q8WUK0); Cardiolipin synthase (CRLS1, Q9UJA2); Glycerol-3-phosphate acyltransferase

Genes in the diagram:
GPAM

Metabolites:
CDP-DG(i-12:0/i-15:0); Coenzyme A; Cytidine monophosphate; Cytidine triphosphate; Dihydroxyacetone phosphate; Glycerol 3-phosphate; Hydrogen Ion; Isododecanoyl-CoA; Isopentadecanoyl-CoA; LysoPA(i-12:0/0:0); NAD; NADH; PA(i-12:0/i-15:0); PG(16:0/16:0); PGP(i-12:0/i-15:0); Phosphate; Pyrophosphate; Water

References:
PMID 16678169, PMID 21173190, PMID 22409430, PMID 18238778, PMID 16460752, PMID 24549054, PMID 7772607, PMID 14702039, PMID 17974005